One subsystem of KBase model GCF_000212695.1, a genome-scale metabolic model of Cellulomonas fimi ATCC 484: 19 reactions and 15 genes.
The model file names no subsystems; reactions are grouped by the subsystem or pathway that their identifiers have in BiGG, VMH, KEGG or MetaCyc, so a group may be only a fragment of its pathway.

1. L-arogenate:NADP+ oxidoreductase, EC 1.3.1.78, 1.3.1.79
   NADP + Pretyrosine -> NADPH + CO2 + L-Tyrosine  (cytosol)
   Genes: CELF_RS09510
   KEGG R00733

2. ATP:shikimate 3-phosphotransferase, EC 2.7.1.71
   ATP + Shikimate <-> ADP + H+ + 3-phosphoshikimate  (cytosol)
   Genes: CELF_RS10065
   KEGG R02412

3. Phosphoenolpyruvate:3-phosphoshikimate 5-O-(1-carboxyvinyl)-transferase, EC 2.5.1.19
   Phosphoenolpyruvate + 3-phosphoshikimate <-> Phosphate + 5-O--1-Carboxyvinyl-3-phosphoshikimate  (cytosol)
   Genes: CELF_RS13440
   KEGG R03460

4. 5-O-(1-Carboxyvinyl)-3-phosphoshikimate phosphate-lyase (chorismate-forming), EC 4.2.3.5
   5-O--1-Carboxyvinyl-3-phosphoshikimate -> Phosphate + Chorismate  (cytosol)
   Genes: CELF_RS10070
   KEGG R01714

5. Chorismate pyruvate-lyase (amino-accepting), EC 4.1.3.27
   L-Glutamine + Chorismate -> Pyruvate + L-Glutamate + H+ + Anthranilate  (cytosol)
   Genes: CELF_RS00145 and CELF_RS09100
   KEGG R00986

6. N-(5-Phospho-D-ribosyl)anthranilate:pyrophosphate phosphoribosyl-transferase, EC 2.4.2.18
   Anthranilate + PRPP -> PPi + H+ + N-5-phosphoribosyl-anthranilate  (cytosol)
   Genes: CELF_RS11015
   KEGG R01073

7. N-(5-Phospho-beta-D-ribosyl)anthranilate ketol-isomerase, EC 5.3.1.24
   N-5-phosphoribosyl-anthranilate -> 1-(2-carboxyphenylamino)-1-deoxyribulose 5-phosphate  (cytosol)
   KEGG R03509

8. 1-(2-Carboxyphenylamino)-1-deoxy-D-ribulose-5-phosphate carboxy-lyase(cyclizing), EC 4.1.1.48
   H+ + 1-(2-carboxyphenylamino)-1-deoxyribulose 5-phosphate -> H2O + CO2 + Indoleglycerol phosphate  (cytosol)
   Genes: CELF_RS09130
   KEGG R03508

9. (1S,2R)-1-C-(indol-3-yl)glycerol 3-phosphate D-glyceraldehyde-3-phosphate-lyase, EC 4.1.2.8, 4.2.1.20
   Indoleglycerol phosphate <-> Glyceraldehyde3-phosphate + indol  (cytosol)
   Genes: CELF_RS09140 and CELF_RS09135
   KEGG R02340

10. L-serine hydro-lyase (adding indole; L-tryptophan-forming), EC 4.2.1.122, 4.2.1.20
   L-Serine + indol -> H2O + L-Tryptophan  (cytosol)
   Genes: CELF_RS09140 and CELF_RS09135
   KEGG R00674

11. chorismate pyruvate-lyase (amino-accepting; anthranilate-forming), EC 4.1.3.27
   NH3 + Chorismate -> H2O + Pyruvate + H+ + Anthranilate  (cytosol)
   Genes: CELF_RS00145 and CELF_RS09100
   KEGG R00985

12. Chorismate pyruvatemutase, EC 5.4.99.5
   Chorismate -> Prephenate  (cytosol)
   KEGG R01715

13. prephenate hydro-lyase (decarboxylating; phenylpyruvate-forming), EC 4.2.1.51, 4.2.1.91
   H+ + Prephenate -> H2O + CO2 + Phenylpyruvate  (cytosol)
   Genes: CELF_RS18230
   KEGG R01373

14. Prephenate:NAD+ oxidoreductase(decarboxylating), EC 1.3.1.12
   NAD + Prephenate -> NADH + CO2 + p-hydroxyphenylpyruvate  (cytosol)
   KEGG R01728

15. Shikimate:NADP+ 3-oxidoreductase, EC 1.1.1.25, 1.1.1.282
   NADP + Shikimate <-> NADPH + H+ + 3-Dehydroshikimate  (cytosol)
   Genes: CELF_RS10145
   KEGG R02413

16. Phosphoenolpyruvate:D-erythrose-4-phosphate C-(1-carboxyvinyl)transferase (phosphate hydrolysing, 2-carboxy-2-oxoethyl-forming), EC 2.5.1.54, 4.1.2.15
   H2O + Phosphoenolpyruvate + D-Erythrose4-phosphate -> Phosphate + DAHP  (cytosol)
   Genes: CELF_RS10965
   KEGG R01826

17. 2-Dehydro-3-deoxy-D-arabino-heptonate 7-phosphate phosphate-lyase (cyclyzing), EC 4.2.3.4
   DAHP -> Phosphate + 5-Dehydroquinate  (cytosol)
   Genes: CELF_RS10060
   KEGG R03083

18. 3-Dehydroquinate hydro-lyase, EC 4.2.1.10
   5-Dehydroquinate -> H2O + 3-Dehydroshikimate  (cytosol)
   Genes: CELF_RS10055
   KEGG R03084

19. L-arogenate:NAD+ oxidoreductase, EC 1.3.1.43, 1.3.1.79
   NAD + Pretyrosine -> NADH + CO2 + L-Tyrosine  (cytosol)
   Genes: CELF_RS09510
   KEGG R00732

Genes: CELF_RS09140, CELF_RS09135, CELF_RS09510, CELF_RS10065, CELF_RS10060, CELF_RS00145, CELF_RS09100, CELF_RS10145, CELF_RS18230, CELF_RS10070, CELF_RS11015, CELF_RS13440, CELF_RS10055, CELF_RS10965, CELF_RS09130

Subsystem: Phenylalanine, tyrosine and tryptophan biosynthesis